A KEGG organism pathway
Organism: Campylobacter jejuni subsp. jejuni 00-2538 (Prokaryotes > Bacteria > Campylobacterota > Campylobacter)
Derived from the reference map by orthology, which does not show that the pathway is active here.

Reactions
  O-1-Alk-1-enyl-2-acyl-sn-glycero-3-phosphoethanolamine => 1-(1-Alkenyl)-sn-glycero-3-phosphoethanolamine. O-1-Alk-1-enyl-2-acyl-sn-glycero-3-phosphoethanolamine + H2O <=> 1-(1-Alkenyl)-sn-glycero-3-phosphoethanolamine + Carboxylate (R07379, EC 3.1.1.4). Catalysed by phospholipase A1/A2: N565_01387.
  1-Radyl-2-acyl-sn-glycero-3-phosphocholine => 1-Organyl-2-lyso-sn-glycero-3-phosphocholine. 1-Radyl-2-acyl-sn-glycero-3-phosphocholine + H2O <=> 1-Organyl-2-lyso-sn-glycero-3-phosphocholine + Carboxylate (R07387, EC 3.1.1.4). Catalysed by phospholipase A1/A2: N565_01387.

Name of this pathway: Ether lipid metabolism - Campylobacter jejuni subsp. jejuni 00-2538
KEGG pathway cjeu00565
Class: Metabolism > Lipid metabolism
